Cardiolipin Biosynthesis CL(10:0/15:0/22:1(9Z)/25:1(9Z)) (SMP0004096, PW004894)

Organism: Saccharomyces cerevisiae
Category: Metabolite Pathway / Metabolic

Reactions and transport:
1. Hydrogen Ion + Glycerone phosphate + NADPH => NADP + Glycerol 3-phosphate
2. (2E)-Hexadecenoyl-CoA + Glycerol 3-phosphate => Coenzyme A + 1-palmitoylglycerol 3-phosphate; catalysed by Glycerol-3-phosphate O-acyltransferase (GPT2, SCT1)
3. Palmityl-CoA + 1-palmitoylglycerol 3-phosphate => Coenzyme A + PA(10:0/15:0); catalysed by oleoyl-CoA: lysophosphatidate acyltransferase (LOA1, ALE1, TGL4, SLC1, TGL5)
4. Transport: PA(10:0/15:0) [Endoplasmic Reticulum] => PA(10:0/15:0) [Mitochondrial Outer Membrane]; transporter: ERMES COMPLEX (MMM1, MDM12, MDM10, MDM34)
5. Transport: PA(10:0/15:0) [Mitochondrial Outer Membrane] => PA(10:0/15:0) [Inner Membrane]; transporter: Ups1/Mdm35p heterodimer (UPS1, MDM35)
6. PA(10:0/15:0) + Cytidine triphosphate + Hydrogen Ion => CDP-DG(10:0/15:0) + Pyrophosphate; catalysed by Phosphatidate cytidylyltransferase (CDS1, TAM41); EC 2.7.7.41
7. CDP-DG(10:0/15:0) + Glycerol 3-phosphate => Cytidine monophosphate + PGP(16:0/16:0) + Hydrogen Ion; catalysed by CDP-diacylglycerol--glycerol-3-phosphate 3-phosphatidyltransferase (PGS1); EC 2.7.8.5
8. Water + PGP(16:0/16:0) => PG(16:0/16:0) + Phosphate; catalysed by Phosphatidylglycerophosphatase GEP4, mitochondrial (GEP4); EC 3.1.3.27
9. PG(16:0/16:0) + CDP-DG(22:1(9Z)/25:1(9Z)) => Cytidine monophosphate + Hydrogen Ion + CL(10:0/15:0/22:1(9Z)/25:1(9Z)); catalysed by Cardiolipin synthase (CMP-forming) (CRD1); EC 2.7.8.41
10. CL(10:0/15:0/22:1(9Z)/25:1(9Z)) => CL(10:0/15:0/22:1(9Z)/25:1(9Z)) (the change is not specified)
11. CL(10:0/15:0/22:1(9Z)/25:1(9Z)) => 1-MLCL(0:0/16:0/16:0/16:0); catalysed by lipase Cldp1 (CENPK1137D_3078)
12. 1-MLCL(0:0/16:0/16:0/16:0) => 2-MLCL(16:0/16:0/16:0/0:0)
13. 2-MLCL(16:0/16:0/16:0/0:0) => 2-MLCL(16:0/16:0/16:0/0:0) (the change is not specified)
14. 2-MLCL(16:0/16:0/16:0/0:0) => CL(10:0/15:0/22:1(9Z)/25:1(9Z)); catalysed by transacylase Taz1p (CENPK1137D_1833)

Proteins:
Glycerol-3-phosphate O-acyltransferase 2 (GPT2, P36148); Glycerol-3-phosphate O-acyltransferase 1 (SCT1, P32784); acyl-CoA:lyso-phospholipid acyltransferase (ALE1, Q08548); Probable 1-acyl-sn-glycerol-3-phosphate acyltransferase (SLC1, P33333); Lipase 4 (TGL4, P36165); Lysophosphatidic acid:oleoyl-CoA acyltransferase 1 (LOA1, Q06508); Lipase 5 (TGL5, Q12043); CDP-diacylglycerol--glycerol-3-phosphate 3-phosphatidyltransferase (PGS1, P25578); Phosphatidate cytidylyltransferase, mitochondrial (TAM41, P53230); Phosphatidylglycerophosphatase GEP4, mitochondrial (GEP4, P38812); Protein UPS1, mitochondrial (UPS1, Q05776); Mitochondrial distribution and morphology protein 34 (MDM34, P53083); Phosphatidate cytidylyltransferase (CDS1, P38221); Mitochondrial distribution and morphology protein 35 (MDM35, O60200); Maintenance of mitochondrial morphology protein 1 (MMM1, P41800); Mitochondrial distribution and morphology protein 10 (MDM10, P18409); Mitochondrial distribution and morphology protein 12 (MDM12, Q92328); Cardiolipin synthase (CMP-forming) (CRD1, Q07560); lipase Cldp1 (CENPK1137D_3078, N1P9W4); transacylase Taz1p (CENPK1137D_1833, N1NWI7)

Metabolites:
(2E)-Hexadecenoyl-CoA; 1-MLCL(0:0/16:0/16:0/16:0); 1-palmitoylglycerol 3-phosphate; 2-MLCL(16:0/16:0/16:0/0:0); CDP-DG(10:0/15:0); CDP-DG(22:1(9Z)/25:1(9Z)); CL(10:0/15:0/22:1(9Z)/25:1(9Z)); Coenzyme A; Cytidine monophosphate; Cytidine triphosphate; Glycerol 3-phosphate; Glycerone phosphate; Hydrogen Ion; NADP; NADPH; PA(10:0/15:0); PG(16:0/16:0); PGP(16:0/16:0); Palmityl-CoA; Phosphate; Pyrophosphate; Water

Summary:
The biosynthesis of cardiolipin (CL) begins in the endoplasmic reticulum. Glycerone phosphate interacts with an NADPH resulting in the release of NADP and glycerol 3-phosphate. Glycerol 3-phosphate reacts with glycerol-3-phosphate O-acyltransferase resulting in the release of 1-acyl-sn-glycerol 3-phosphate (lysophosphatidic acid or LysoPA). The resulting compound reacts with an acyl-CoA via lysophosphatidate acyltransferase, resulting in the release of a phosphatidic acid (PA or 1,2-diacyl-sn-glycerol 3-phosphate). Phosphatidic acid is transported to the mitochondrial outer membrane. Once in, it gets transported into the mitochondrial inner membrane. The phosphatidic acid reacts with cytidine triphosphate through a phosphatidate cytidyltransferase resulting in the release of a CDP-diacylglycerol (CDP-DG). The resulting compound reacts with a glycerol 3-phosphate through a CDP-diacylglycerol-glycerol-3-phosphate 3-phosphatidyltransferase resulting in the release of cytidine monophosphate and phosphatidylglycerophosphate (PGP). PGP reacts with phosphatidylglycerophosphatase GEP4 resulting in the release of phosphatidylglycerol (PG). PG reacts with a CDP-DG through a cardiolipin synthase resulting in the release of CL and cytidine monophosphate. Cardiolipin remodelling begins with the removal of an acyl chain to form 1-monolysocardiolipin (1-MLCL) via the lipase Cld1p. This is followed by the enzyme Taz1p transferring an acyl chain from a phospholipid (e.g. phosphatidylcholine) to reform cardiolipin.

References:
PMID 8196651, PMID 7961476, PMID 15210723, PMID 7476212, PMID 8789261, PMID 9169874, PMID 11544256, PMID 8196765, PMID 24374639, PMID 7608137, PMID 1332308, PMID 8972579, PMID 8203164